A KEGG organism pathway
Organism: Aminobacterium colombiense (Prokaryotes > Bacteria > Synergistota > Aminobacterium) (part 2 of 2)
Genes are placed on KEGG's reference pathway by orthology. The organism may not use every step.

## Further reactions
* Pyruvate <=> Phosphoenolpyruvate. ATP + Pyruvate <=> ADP + Phosphoenolpyruvate (R00200, EC 2.7.1.40). Catalysed by pyruvate kinase: Amico_0733.
* Pyruvate <=> Acetyl-CoA. Pyruvate + CoA + NAD+ <=> Acetyl-CoA + CO2 + NADH + H+ (R00209, EC 1.2.1.104). Catalysed by dihydrolipoyl dehydrogenase: Amico_1583, Amico_1584; pyruvate dehydrogenase E2 component (dihydrolipoyllysine-residue acetyltransferase): Amico_1585.
* Pyruvate <=> Acetyl-CoA. 2 Reduced ferredoxin + Acetyl-CoA + CO2 + 2 H+ <=> 2 Oxidized ferredoxin + Pyruvate + CoA (R01196, EC 1.2.7.1, 1.2.7.11). Catalysed by pyruvate ferredoxin oxidoreductase alpha subunit: Amico_1315; pyruvate ferredoxin oxidoreductase beta subunit: Amico_1316; pyruvate ferredoxin oxidoreductase delta subunit: Amico_1314; pyruvate ferredoxin oxidoreductase gamma subunit: Amico_1313; 2-oxoglutarate/2-oxoacid ferredoxin oxidoreductase subunit alpha: Amico_0512, Amico_0795, Amico_1018, Amico_1450; 2-oxoglutarate/2-oxoacid ferredoxin oxidoreductase subunit beta: Amico_0513, Amico_0796, Amico_1017, Amico_1449; pyruvate-ferredoxin/flavodoxin oxidoreductase: Amico_1077.
* L-Tyrosine <=> 3-(4-Hydroxyphenyl)pyruvate. L-Tyrosine + 2-Oxoglutarate <=> 3-(4-Hydroxyphenyl)pyruvate + L-Glutamate (R00734, EC 2.6.1.1, 2.6.1.9). Catalysed by aspartate aminotransferase: Amico_0142, Amico_0368, Amico_0518, Amico_1183, Amico_1603; histidinol-phosphate aminotransferase: Amico_1039, Amico_1227.
* Dimethylallyl diphosphate <=> tRNA containing 6-isopentenyladenosine. Dimethylallyl diphosphate + tRNA adenine <=> Diphosphate + tRNA containing 6-isopentenyladenosine (R01122, EC 2.5.1.75). Catalysed by tRNA dimethylallyltransferase: Amico_1025.
* Dimethylallyl diphosphate <=> 1-Hydroxy-2-methyl-2-butenyl 4-diphosphate. Dimethylallyl diphosphate + 2 Oxidized ferredoxin + H2O <=> 1-Hydroxy-2-methyl-2-butenyl 4-diphosphate + 2 Reduced ferredoxin + 2 H+ (R08210, EC 1.17.7.4). Catalysed by 4-hydroxy-3-methylbut-2-en-1-yl diphosphate reductase: Amico_1024.
* 2-Oxoglutarate <=> Succinyl-CoA. 2 Reduced ferredoxin + Succinyl-CoA + CO2 + 2 H+ <=> 2 Oxidized ferredoxin + 2-Oxoglutarate + CoA (R01197, EC 1.2.7.11, 1.2.7.3). Catalysed by 2-oxoglutarate/2-oxoacid ferredoxin oxidoreductase subunit alpha: Amico_0512, Amico_0795, Amico_1018, Amico_1450; 2-oxoglutarate/2-oxoacid ferredoxin oxidoreductase subunit beta: Amico_0513, Amico_0796, Amico_1017, Amico_1449; 2-oxoglutarate ferredoxin oxidoreductase subunit delta: Amico_0517, Amico_0794, Amico_1019; 2-oxoglutarate ferredoxin oxidoreductase subunit gamma: Amico_0514, Amico_0797, Amico_1016.
* 2-Oxoglutarate <=> Succinyl-CoA. 2-Oxoglutarate + CoA + NAD+ <=> Succinyl-CoA + CO2 + NADH + H+ (R08549, EC 1.2.1.105). Catalysed by dihydrolipoyl dehydrogenase: Amico_1583, Amico_1584.
* L-Glutamate <=> 2-Oxoglutarate. 2 L-Glutamate + NADP+ <=> L-Glutamine + 2-Oxoglutarate + NADPH + H+ (R00114, EC 1.4.1.13). Catalysed by glutamate synthase (NADPH) small chain: Amico_1369.
* L-Glutamate <=> L-Glutamyl 5-phosphate. ATP + L-Glutamate <=> ADP + L-Glutamyl 5-phosphate (R00239, EC 2.7.2.11). Catalysed by glutamate 5-kinase: Amico_0237.
* Uroporphyrinogen I <=> Coproporphyrinogen I. Uroporphyrinogen I <=> Coproporphyrinogen I + 4 CO2 (R04972, EC 4.1.1.37). Catalysed by uroporphyrinogen decarboxylase: Amico_0456, Amico_1653.
* 3-Phospho-D-glycerate <=> 3-Phospho-D-glyceroyl phosphate. ATP + 3-Phospho-D-glycerate <=> ADP + 3-Phospho-D-glyceroyl phosphate (R01512, EC 2.7.2.3). Catalysed by phosphoglycerate kinase: Amico_0835.
* 3-Phospho-D-glycerate <=> 3-Phosphonooxypyruvate. 3-Phospho-D-glycerate + NAD+ <=> 3-Phosphonooxypyruvate + NADH + H+ (R01513, EC 1.1.1.95). Catalysed by D-3-phosphoglycerate dehydrogenase / 2-oxoglutarate reductase: Amico_1309, Amico_1753.
* L-Serine <=> Pyruvate. L-Serine <=> Pyruvate + Ammonia (R00220, EC 4.3.1.17). Catalysed by L-serine dehydratase: Amico_0077, Amico_0078, Amico_0913.
* L-Cystathionine <=> L-Homocysteine. L-Cystathionine + H2O <=> L-Homocysteine + Ammonia + Pyruvate (R01286, EC 4.4.1.13). Catalysed by cysteine-S-conjugate beta-lyase: Amico_0119.
* 2-(2'-Methylthio)ethylmalic acid <=> 3-(2'-Methylthio)ethylmalic acid (R08620, EC 4.2.1.170). Catalysed by 3-isopropylmalate/(R)-2-methylmalate dehydratase large subunit: Amico_0100, Amico_1704.
* 2-Oxo-5-methylthiopentanoic acid <=> Homomethionine. 2-Oxo-5-methylthiopentanoic acid + L-Amino acid <=> Homomethionine + 2-Oxo acid (R08622, EC 2.6.1.-). Catalysed by branched-chain amino acid aminotransferase: Amico_1844.
* D-Glycerate <=> 2-Phospho-D-glycerate. D-Glycerate + ATP <=> 2-Phospho-D-glycerate + ADP (R08572, EC 2.7.1.165). Catalysed by glycerate 2-kinase: Amico_1239.
* 2-Phospho-D-glycerate <=> Phosphoenolpyruvate. 2-Phospho-D-glycerate <=> Phosphoenolpyruvate + H2O (R00658, EC 4.2.1.11). Catalysed by enolase 1/2/3: Amico_0589.
* 2-Phospho-D-glycerate <=> 3-Phospho-D-glycerate (R01518, EC 5.4.2.12). Catalysed by 2,3-bisphosphoglycerate-independent phosphoglycerate mutase: Amico_0369, Amico_0558.
* Ammonia <=> Carbamoyl phosphate. ATP + Ammonia + HCO3- <=> ADP + Carbamoyl phosphate + H2O (R00150, EC 2.7.2.2). Catalysed by carbamate kinase: Amico_0204.
* Ammonia <=> L-Glutamine. L-Glutamine + H2O <=> L-Glutamate + Ammonia (R00256, EC 3.5.1.2). Catalysed by phosphoribosylformylglycinamidine synthase subunit PurQ / glutaminase: Amico_1164.
* L-Proline <=> (S)-1-Pyrroline-5-carboxylate. L-Proline + NAD+ <=> (S)-1-Pyrroline-5-carboxylate + NADH + H+ (R01248, EC 1.5.1.2). Catalysed by pyrroline-5-carboxylate reductase: Amico_0783.
* L-Proline <=> (S)-1-Pyrroline-5-carboxylate. L-Proline + NADP+ <=> (S)-1-Pyrroline-5-carboxylate + NADPH + H+ (R01251, EC 1.5.1.2). Catalysed by pyrroline-5-carboxylate reductase: Amico_0783.
* CDP-diacylglycerol <=> Phosphatidylserine. CDP-diacylglycerol + L-Serine <=> CMP + Phosphatidylserine (R01800, EC 2.7.8.8). Catalysed by CDP-diacylglycerol---serine O-phosphatidyltransferase: Amico_0254.
* Phosphatidylserine <=> Phosphatidylethanolamine. Phosphatidylserine <=> Phosphatidylethanolamine + CO2 (R02055, EC 4.1.1.65). Catalysed by phosphatidylserine decarboxylase: Amico_0253.
* Phosphatidate <=> CDP-diacylglycerol. CTP + Phosphatidate <=> Diphosphate + CDP-diacylglycerol (R01799, EC 2.7.7.41). Catalysed by phosphatidate cytidylyltransferase: Amico_0874.
* Phosphatidate <=> 1-Acyl-sn-glycerol 3-phosphate. Phosphatidate + CoA <=> 1-Acyl-sn-glycerol 3-phosphate + Acyl-CoA (R02241, EC 2.3.1.51). Catalysed by 1-acyl-sn-glycerol-3-phosphate acyltransferase: Amico_1088.
* L-Glutamate 5-semialdehyde <=> L-Glutamyl 5-phosphate. L-Glutamate 5-semialdehyde + Orthophosphate + NADP+ <=> L-Glutamyl 5-phosphate + NADPH + H+ (R03313, EC 1.2.1.41). Catalysed by glutamate-5-semialdehyde dehydrogenase: Amico_0238.
* L-Ornithine <=> Putrescine. L-Ornithine <=> Putrescine + CO2 (R00670, EC 4.1.1.17). Catalysed by ornithine decarboxylase: Amico_0342.
* S-Adenosylmethioninamine + Putrescine <=> Spermidine. S-Adenosylmethioninamine + Putrescine <=> 5'-Methylthioadenosine + Spermidine (R01920, EC 2.5.1.16). Catalysed by spermidine synthase: Amico_0341.
* sn-Glycerol 3-phosphate <=> Glycerone phosphate. sn-Glycerol 3-phosphate + NAD+ <=> Glycerone phosphate + NADH + H+ (R00842, EC 1.1.1.94). Catalysed by glycerol-3-phosphate dehydrogenase (NAD(P)+): Amico_1622.
* sn-Glycerol 3-phosphate <=> Glycerone phosphate. sn-Glycerol 3-phosphate + NADP+ <=> Glycerone phosphate + NADPH + H+ (R00844, EC 1.1.1.94). Catalysed by glycerol-3-phosphate dehydrogenase (NAD(P)+): Amico_1622.
* sn-Glycerol 3-phosphate <=> 1-Acyl-sn-glycerol 3-phosphate. Acyl phosphate + sn-Glycerol 3-phosphate <=> 1-Acyl-sn-glycerol 3-phosphate + Orthophosphate (R12241, EC 2.3.1.275). Catalysed by acyl phosphate:glycerol-3-phosphate acyltransferase: Amico_0561.
* D-Ribulose 5-phosphate <=> D-Xylulose 5-phosphate (R01529, EC 5.1.3.1). Catalysed by ribulose-phosphate 3-epimerase: Amico_0388.
* D-Fructose 6-phosphate <=> D-Fructose 1,6-bisphosphate. ATP + D-Fructose 6-phosphate <=> ADP + D-Fructose 1,6-bisphosphate (R00756, EC 2.7.1.11). Catalysed by 6-phosphofructokinase 1: Amico_1481.
* D-Fructose 1,6-bisphosphate <=> Glycerone phosphate + D-Glyceraldehyde 3-phosphate (R01068, EC 4.1.2.13). Catalysed by fructose-bisphosphate aldolase, class II: Amico_0571; fructose-bisphosphate aldolase, class I: Amico_0027.
* D-Glyceraldehyde 3-phosphate <=> Glycerone phosphate (R01015, EC 5.3.1.1). Catalysed by triosephosphate isomerase (TIM): Amico_0836.
* D-Glyceraldehyde 3-phosphate <=> 3-Phospho-D-glyceroyl phosphate. D-Glyceraldehyde 3-phosphate + Orthophosphate + NAD+ <=> 3-Phospho-D-glyceroyl phosphate + NADH + H+ (R01061, EC 1.2.1.12). Catalysed by glyceraldehyde 3-phosphate dehydrogenase (phosphorylating): Amico_0834.
* D-Glyceraldehyde 3-phosphate + D-Fructose 6-phosphate <=> D-Erythrose 4-phosphate + D-Xylulose 5-phosphate. D-Fructose 6-phosphate + D-Glyceraldehyde 3-phosphate <=> D-Erythrose 4-phosphate + D-Xylulose 5-phosphate (R01067, EC 2.2.1.1). Catalysed by transketolase: Amico_1388, Amico_1460, Amico_1461.
* D-Glyceraldehyde 3-phosphate + Sedoheptulose 7-phosphate <=> D-Xylulose 5-phosphate + D-Ribose 5-phosphate. Sedoheptulose 7-phosphate + D-Glyceraldehyde 3-phosphate <=> D-Ribose 5-phosphate + D-Xylulose 5-phosphate (R01641, EC 2.2.1.1). Catalysed by transketolase: Amico_1388, Amico_1460, Amico_1461.
* D-Ribose 5-phosphate <=> 5-Phospho-alpha-D-ribose 1-diphosphate. ATP + D-Ribose 5-phosphate <=> AMP + 5-Phospho-alpha-D-ribose 1-diphosphate (R01049, EC 2.7.6.1). Catalysed by ribose-phosphate pyrophosphokinase: Amico_0746.
* D-Glyceraldehyde 3-phosphate + Sedoheptulose 7-phosphate <=> D-Erythrose 4-phosphate + D-Fructose 6-phosphate. Sedoheptulose 7-phosphate + D-Glyceraldehyde 3-phosphate <=> D-Erythrose 4-phosphate + D-Fructose 6-phosphate (R08575, EC 2.2.1.2). Catalysed by transaldolase: Amico_1477.
* D-Fructose 6-phosphate <=> D-Fructose 1,6-bisphosphate. D-Fructose 1,6-bisphosphate + H2O <=> D-Fructose 6-phosphate + Orthophosphate (R00762, EC 3.1.3.11). Catalysed by fructose-1,6-bisphosphatase II: Amico_1047.
* L-2-Aminoadipate <=> 2-Oxoadipate. L-2-Aminoadipate + 2-Oxoglutarate <=> 2-Oxoadipate + L-Glutamate (R01939, EC 2.6.1.39). Catalysed by 2-aminoadipate transaminase: Amico_0073, Amico_0227, Amico_0364.
* 2-Oxoadipate <=> Glutaryl-CoA. 2-Oxoadipate + CoA + NAD+ <=> Glutaryl-CoA + CO2 + NADH + H+ (R01933, EC 1.2.1.-). Catalysed by dihydrolipoyl dehydrogenase: Amico_1583, Amico_1584.
* Indole <=> L-Tryptophan. L-Serine + Indole <=> L-Tryptophan + H2O (R00674, EC 4.2.1.20). Catalysed by tryptophan synthase beta chain: Amico_0526.
* S-Adenosyl-L-methionine <=> S-Adenosylmethioninamine. S-Adenosyl-L-methionine + H+ <=> S-Adenosylmethioninamine + CO2 (R00178, EC 4.1.1.50). Catalysed by S-adenosylmethionine decarboxylase: Amico_0568.
* 2,3,4,5-Tetrahydrodipicolinate <=> N-Acetyl-L-2-amino-6-oxopimelate. 2,3,4,5-Tetrahydrodipicolinate + Acetyl-CoA + H2O <=> N-Acetyl-L-2-amino-6-oxopimelate + CoA (R04364, EC 2.3.1.89). Catalysed by tetrahydrodipicolinate N-acetyltransferase: Amico_0013.
* L-Arginine <=> L-Citrulline. L-Arginine + H2O <=> L-Citrulline + Ammonia (R00552, EC 3.5.3.6). Catalysed by arginine deiminase: Amico_1224.
* Isocitrate <=> 2-Oxoglutarate. Isocitrate + NAD+ <=> 2-Oxoglutarate + CO2 + NADH + H+ (R00709, EC 1.1.1.41). Catalysed by isocitrate dehydrogenase (NAD+): Amico_1301.
* (S)-Malate <=> Fumarate. (S)-Malate <=> Fumarate + H2O (R01082, EC 4.2.1.2). Catalysed by fumarate hydratase subunit alpha: Amico_0134; fumarate hydratase, class II: Amico_0136.
* D-Glucose 1-phosphate <=> alpha-D-Glucose 6-phosphate (R00959, EC 5.4.2.2). Catalysed by phosphomannomutase / phosphoglucomutase: Amico_0419.
* alpha-D-Glucose 6-phosphate <=> beta-D-Glucose 6-phosphate (R02739, EC 5.3.1.9). Catalysed by glucose-6-phosphate isomerase: Amico_1366.
* alpha-D-Glucose 6-phosphate <=> beta-D-Fructose 6-phosphate (R02740, EC 5.3.1.9). Catalysed by glucose-6-phosphate isomerase: Amico_1366.
* alpha-D-Glucose 6-phosphate <=> D-Fructose 6-phosphate (R13199, EC 5.3.1.9). Catalysed by glucose-6-phosphate isomerase: Amico_1366.
* D-Glucose 1-phosphate <=> D-Glucose 6-phosphate (R08639, EC 5.4.2.2). Catalysed by phosphomannomutase / phosphoglucomutase: Amico_0419.
* D-Glucose 6-phosphate <=> D-Glucose. ATP + D-Glucose <=> ADP + D-Glucose 6-phosphate (R00299, EC 2.7.1.2). Catalysed by glucokinase: Amico_0344.
* D-Glucose 6-phosphate <=> D-Fructose 6-phosphate (R00771, EC 5.3.1.9). Catalysed by glucose-6-phosphate isomerase: Amico_1366.
* 1D-myo-Inositol 3-phosphate <=> myo-Inositol. 1D-myo-Inositol 3-phosphate + H2O <=> myo-Inositol + Orthophosphate (R01187, EC 3.1.3.25). Catalysed by myo-inositol-1(or 4)-monophosphatase: Amico_0037.
* Starch <=> D-Glucose 1-phosphate. Starch + Orthophosphate <=> Amylose + D-Glucose 1-phosphate (R02111, EC 2.4.1.1). Catalysed by glycogen phosphorylase: Amico_0233; 4-alpha-glucanotransferase: Amico_0234.
* Succinate <=> Succinyl-CoA. ATP + Succinate + CoA <=> ADP + Orthophosphate + Succinyl-CoA (R00405, EC 6.2.1.5). Catalysed by succinyl-CoA synthetase alpha subunit: Amico_0516; succinyl-CoA synthetase beta subunit: Amico_0515.
* L-Threonine <=> Glycine. L-Threonine <=> Glycine + Acetaldehyde (R00751, EC 4.1.2.48). Catalysed by threonine aldolase: Amico_0290.
* Aminofructose 6-phosphate <=> Iminoerythrose 4-phosphate. Aminofructose 6-phosphate + D-Ribose 5-phosphate <=> Iminoerythrose 4-phosphate + Sedoheptulose 7-phosphate (R06590, EC 2.2.1.1). Catalysed by transketolase: Amico_1388, Amico_1460, Amico_1461.
* AMP <=> ADP. ATP + AMP <=> 2 ADP (R00127, EC 2.7.4.3). Catalysed by adenylate kinase: Amico_0648.
* IMP <=> 1-(5'-Phosphoribosyl)-5-formamido-4-imidazolecarboxamide. IMP + H2O <=> 1-(5'-Phosphoribosyl)-5-formamido-4-imidazolecarboxamide (R01127, EC 3.5.4.10). Catalysed by phosphoribosylaminoimidazolecarboxamide formyltransferase / IMP cyclohydrolase: Amico_1169.
* IMP <=> Xanthosine 5'-phosphate. IMP + NAD+ + H2O <=> Xanthosine 5'-phosphate + NADH + H+ (R01130, EC 1.1.1.205). Catalysed by IMP dehydrogenase: Amico_0977.
* Xanthosine 5'-phosphate <=> Xanthine. Xanthosine 5'-phosphate + Diphosphate <=> Xanthine + 5-Phospho-alpha-D-ribose 1-diphosphate (R02142, EC 2.4.2.22, 2.4.2.8). Catalysed by hypoxanthine phosphoribosyltransferase: Amico_0778; xanthine phosphoribosyltransferase: Amico_0245.
* Xanthosine 5'-phosphate <=> Xanthosine. Xanthosine 5'-phosphate + H2O <=> Xanthosine + Orthophosphate (R02719, EC 3.1.3.5). Catalysed by 5'/3'-nucleotidase: Amico_1175; 5'-nucleotidase / UDP-sugar diphosphatase: Amico_1571.
* Xanthosine <=> Xanthine. Xanthosine + Orthophosphate <=> Xanthine + alpha-D-Ribose 1-phosphate (R02297, EC 2.4.2.1). Catalysed by purine-nucleoside phosphorylase: Amico_1013; purine/pyrimidine-nucleoside phosphorylase: Amico_1762.
* L-Asparagine <=> L-Aspartate. L-Asparagine + H2O <=> L-Aspartate + Ammonia (R00485, EC 3.5.1.1). Catalysed by L-asparaginase: Amico_0548.
* 5-Phosphoribosylamine <=> 5-Phospho-alpha-D-ribose 1-diphosphate. 5-Phosphoribosylamine + Diphosphate + L-Glutamate <=> L-Glutamine + 5-Phospho-alpha-D-ribose 1-diphosphate + H2O (R01072, EC 2.4.2.14). Catalysed by amidophosphoribosyltransferase: Amico_1166.
* L-Leucine <=> 4-Methyl-2-oxopentanoate. L-Leucine + 2-Oxoglutarate <=> 4-Methyl-2-oxopentanoate + L-Glutamate (R01090, EC 2.6.1.42). Catalysed by branched-chain amino acid aminotransferase: Amico_1844.
* beta-D-Glucose <=> beta-D-Glucose 6-phosphate. ATP + beta-D-Glucose <=> ADP + beta-D-Glucose 6-phosphate (R01600, EC 2.7.1.2). Catalysed by glucokinase: Amico_0344.
* Apo-[acyl-carrier protein] <=> Acyl-carrier protein. CoA + Apo-[acyl-carrier protein] <=> Adenosine 3',5'-bisphosphate + Acyl-carrier protein (R01625, EC 2.7.8.7). Catalysed by holo-[acyl-carrier protein] synthase: Amico_0790.
* alpha-D-Glucose <=> alpha-D-Glucose 6-phosphate. ATP + alpha-D-Glucose <=> ADP + alpha-D-Glucose 6-phosphate (R01786, EC 2.7.1.2). Catalysed by glucokinase: Amico_0344.
* 5-Phosphoribosylamine <=> 5'-Phosphoribosylglycinamide. ATP + 5-Phosphoribosylamine + Glycine <=> ADP + Orthophosphate + 5'-Phosphoribosylglycinamide (R04144, EC 6.3.4.13). Catalysed by phosphoribosylamine---glycine ligase: Amico_1170.
* 5'-Phosphoribosylglycinamide <=> 5'-Phosphoribosyl-N-formylglycinamide. 10-Formyltetrahydrofolate + 5'-Phosphoribosylglycinamide <=> Tetrahydrofolate + 5'-Phosphoribosyl-N-formylglycinamide (R04325, EC 2.1.2.2). Catalysed by phosphoribosylglycinamide formyltransferase 1: Amico_1168.
* 5'-Phosphoribosyl-N-formylglycinamide <=> 2-(Formamido)-N1-(5'-phosphoribosyl)acetamidine. ATP + 5'-Phosphoribosyl-N-formylglycinamide + L-Glutamine + H2O <=> ADP + Orthophosphate + 2-(Formamido)-N1-(5'-phosphoribosyl)acetamidine + L-Glutamate (R04463, EC 6.3.5.3). Catalysed by phosphoribosylformylglycinamidine synthase subunit PurS: Amico_1163; phosphoribosylformylglycinamidine synthase subunit PurQ / glutaminase: Amico_1164; phosphoribosylformylglycinamidine synthase subunit PurL: Amico_1165.
* 2-(Formamido)-N1-(5'-phosphoribosyl)acetamidine <=> Aminoimidazole ribotide. ATP + 2-(Formamido)-N1-(5'-phosphoribosyl)acetamidine <=> ADP + Orthophosphate + Aminoimidazole ribotide (R04208, EC 6.3.3.1). Catalysed by phosphoribosylformylglycinamidine cyclo-ligase: Amico_1167.
* 5-Carboxyamino-1-(5-phospho-D-ribosyl)imidazole <=> 1-(5-Phospho-D-ribosyl)-5-amino-4-imidazolecarboxylate (R07405, EC 5.4.99.18). Catalysed by 5-(carboxyamino)imidazole ribonucleotide mutase: Amico_1171.
* 1-(5-Phospho-D-ribosyl)-5-amino-4-imidazolecarboxylate <=> 1-(5'-Phosphoribosyl)-5-amino-4-(N-succinocarboxamide)-imidazole. ATP + 1-(5-Phospho-D-ribosyl)-5-amino-4-imidazolecarboxylate + L-Aspartate <=> ADP + Orthophosphate + 1-(5'-Phosphoribosyl)-5-amino-4-(N-succinocarboxamide)-imidazole (R04591, EC 6.3.2.6). Catalysed by phosphoribosylaminoimidazole-succinocarboxamide synthase: Amico_1162.
* 1-(5'-Phosphoribosyl)-5-amino-4-(N-succinocarboxamide)-imidazole <=> 1-(5'-Phosphoribosyl)-5-amino-4-imidazolecarboxamide. 1-(5'-Phosphoribosyl)-5-amino-4-(N-succinocarboxamide)-imidazole <=> Fumarate + 1-(5'-Phosphoribosyl)-5-amino-4-imidazolecarboxamide (R04559, EC 4.3.2.2). Catalysed by adenylosuccinate lyase: Amico_1048.
* 1-(5'-Phosphoribosyl)-5-amino-4-imidazolecarboxamide <=> 1-(5'-Phosphoribosyl)-5-formamido-4-imidazolecarboxamide. 10-Formyltetrahydrofolate + 1-(5'-Phosphoribosyl)-5-amino-4-imidazolecarboxamide <=> Tetrahydrofolate + 1-(5'-Phosphoribosyl)-5-formamido-4-imidazolecarboxamide (R04560, EC 2.1.2.3). Catalysed by phosphoribosylaminoimidazolecarboxamide formyltransferase / IMP cyclohydrolase: Amico_1169.
* UDP-glucose <=> D-Glucose 1-phosphate. UTP + D-Glucose 1-phosphate <=> Diphosphate + UDP-glucose (R00289, EC 2.7.7.9). Catalysed by UTP--glucose-1-phosphate uridylyltransferase: Amico_0740.
* UDP-glucose <=> alpha,alpha'-Trehalose 6-phosphate. UDP-glucose + alpha-D-Glucose 6-phosphate <=> UDP + alpha,alpha'-Trehalose 6-phosphate (R02737, EC 2.4.1.15). Catalysed by trehalose 6-phosphate synthase/phosphatase: Amico_0249.
* alpha,alpha'-Trehalose 6-phosphate <=> alpha,alpha-Trehalose. alpha,alpha'-Trehalose 6-phosphate + H2O <=> alpha,alpha-Trehalose + Orthophosphate (R02778, EC 3.1.3.12). Catalysed by trehalose 6-phosphate phosphatase: Amico_1244; trehalose 6-phosphate synthase/phosphatase: Amico_0249.
* Enzyme N6-(dihydrolipoyl)lysine + NAD+ <=> Enzyme N6-(lipoyl)lysine + NADH + H+ (R07618, EC 1.8.1.4). Catalysed by dihydrolipoyl dehydrogenase: Amico_1583, Amico_1584.

## Other genes on the map
* Amico_0763: pyruvate, phosphate dikinase [K01006; EC 2.7.9.1]
* Amico_1067: fatty acid/phospholipid synthesis protein PlsX [K03621; EC 2.3.1.274]
* Amico_1311: peptidase C45 acyl-coenzyme A:6-aminopenicillanic acid acyl-transferase [K19200]

Name of this pathway: Biosynthesis of secondary metabolites - Aminobacterium colombiense
KEGG pathway aco01110

## Modules complete in this genome
* Cysteine biosynthesis, serine => cysteine (M00021)
* Threonine biosynthesis, aspartate => homoserine => threonine (M00018)
* Leucine biosynthesis, 2-oxoisovalerate => 2-oxoisocaproate (M00432)

## Related pathways
* Glycolysis / Gluconeogenesis; Citrate cycle (TCA cycle); Pentose phosphate pathway; Mycolic acid biosynthesis; Arginine biosynthesis; Purine metabolism; Alanine, aspartate and glutamate metabolism; Glycine, serine and threonine metabolism; Monobactam biosynthesis; Cysteine and methionine metabolism; Valine, leucine and isoleucine degradation; Valine, leucine and isoleucine biosynthesis; Lysine biosynthesis; Carbapenem biosynthesis; Histidine metabolism; Tryptophan metabolism; Phenylalanine, tyrosine and tryptophan biosynthesis; Novobiocin biosynthesis; Cyanoamino acid metabolism; Starch and sucrose metabolism; Streptomycin biosynthesis; Polyketide sugar unit biosynthesis; Acarbose and validamycin biosynthesis; Glycerophospholipid metabolism; Glyoxylate and dicarboxylate metabolism; Butanoate metabolism; Riboflavin metabolism; Pantothenate and CoA biosynthesis; Porphyrin metabolism; Terpenoid backbone biosynthesis
